AGORA2 Salmonella enterica subsp enterica serovar Agona str 29 O 08: Purine synthesis
Organism: Salmonella enterica subsp enterica serovar Agona str 29 O 08
13 reactions and 13 genes.

reaction | equation | compartment | EC | gene rule | PMID
ADSL1r: adenylsuccinate lyase | N6-(1,2-Dicarboxyethyl)-AMP ⇌ AMP + Fumarate | cytosol | 4.3.2.2 | (WP_000423763.1 or SA29_RS08755) or (SA29_RS08755 or WP_000423763.1) | -
ADSL2r: adenylosuccinate lyase | (S)-2-[5-Amino-1-(5-phospho-D-ribosyl)imidazole-4-carboxamido]succinate ⇌ 5-Amino-1-(5-Phospho-D-ribosyl)imidazole-4-carboxamide + Fumarate | cytosol | 4.3.2.2 | (SA29_RS08755 or WP_000423763.1) or (WP_000423763.1 or SA29_RS08755) | -
AICART: Phosphoribosylaminoimidazolecarboxamide Formyltransferase | 10-Formyltetrahydrofolate + 5-Amino-1-(5-Phospho-D-ribosyl)imidazole-4-carboxamide ⇌ 5-Formamido-1-(5-phospho-D-ribosyl)imidazole-4-carboxamide + 5,6,7,8-Tetrahydrofolate | cytosol | 2.1.2.3 | 1265640.3.4525_12.peg | -
IMPC: IMP Cyclohydrolase | H2O + IMP ⇌ 5-Formamido-1-(5-phospho-D-ribosyl)imidazole-4-carboxamide | cytosol | 2.1.2.3, 3.5.4.10 | 1265640.3.4525_12.peg | -
GLUPRT: Glutamine Phosphoribosyldiphosphate Amidotransferase | L-glutamine + H2O + 5-Phospho-alpha-D-ribose 1-diphosphate → L-glutamate + Diphosphate + 5-Phospho-beta-D-ribosylamine | cytosol | 2.4.2.14 | 1265640.3.2709.peg | -
PRAGS: phosphoribosylglycinamide synthetase | ATP + Glycine + 5-Phospho-beta-D-ribosylamine → ADP + N1-(5-Phospho-D-ribosyl)glycinamide + H+ + phosphate | cytosol | 6.3.4.13 | 1265640.3.4524.peg | -
GARFTi: phosphoribosylglycinamide formyltransferase, irreversible | 10-Formyltetrahydrofolate + N1-(5-Phospho-D-ribosyl)glycinamide → N2-Formyl-N1-(5-phospho-D-ribosyl)glycinamide + H+ + 5,6,7,8-Tetrahydrofolate | cytosol | 2.1.2.2 | 1265640.3.3255_3.peg | -
PRFGS: Phosphoribosylformylglycinamidine Synthase | ATP + N2-Formyl-N1-(5-phospho-D-ribosyl)glycinamide + L-glutamine + H2O → ADP + 2-(Formamido)-N1-(5-phospho-D-ribosyl)acetamidine + L-glutamate + H+ + phosphate | cytosol | 6.3.5.3 | 1265640.3.4554_5_6.peg or 1265640.3.4554_5_6.peg | -
PRAIS: phosphoribosylaminoimidazole synthase | ATP + 2-(Formamido)-N1-(5-phospho-D-ribosyl)acetamidine → ADP + 5-amino-1-(5-phospho-D-ribosyl)imidazole + 2 H+ + phosphate | cytosol | 6.3.3.1 | 1265640.3.3254_8.peg | -
AIRC4: Phosphoribosylaminoimidazole carboxylase | 5-amino-1-(5-phospho-D-ribosyl)imidazole + ATP + Bicarbonate → 5-amino-1-(5-phospho-D-ribosyl)imidazole-4-carboxylate + ADP + H+ + phosphate | cytosol | 4.1.1.21 | 1265640.3.2241_15.peg | -
PRASCSi: phosphoribosylaminoimidazolesuccinocarboxamide synthase | 5-amino-1-(5-phospho-D-ribosyl)imidazole-4-carboxylate + L-aspartate + ATP → (S)-2-[5-Amino-1-(5-phospho-D-ribosyl)imidazole-4-carboxamido]succinate + ADP + H+ + phosphate | cytosol | 6.3.2.6 | 1265640.3.3238_10.peg | -
GART: GAR transformylase-T | ATP + Formate + N1-(5-Phospho-D-ribosyl)glycinamide → ADP + N2-Formyl-N1-(5-phospho-D-ribosyl)glycinamide + H+ + phosphate | cytosol | 2.1.2.- | SA29_RS14415 or WP_000173431.1 | -
INSK: Insosine Kinase | ATP + Inosine → ADP + H+ + IMP | cytosol | 2.7.1.73 | SA29_RS17350 | -

Genes: WP_000423763.1, SA29_RS08755, 1265640.3.4525_12.peg, 1265640.3.2241_15.peg, 1265640.3.3255_3.peg, SA29_RS14415, WP_000173431.1, 1265640.3.2709.peg, SA29_RS17350, 1265640.3.4524.peg, 1265640.3.3254_8.peg, 1265640.3.3238_10.peg, 1265640.3.4554_5_6.peg